One subsystem of 210007.7 (emmamglass/PATHGENN), a genome-scale metabolic model of Streptococcus mutans UA159: 3 reactions and 2 genes.
The model file names no subsystems; reactions are grouped by the subsystem or pathway that their identifiers have in BiGG, VMH, KEGG or MetaCyc, so a group may be only a fragment of its pathway.
Identifiers like smu:SMU_1087 are KEGG genes, often of other species, which seem to stand in for this genome's matching genes.

1. 2-Hydroxy-5-Methyl-Cis,Cis-Muconate 2-Oxo-5-Methyl-Cis-Muconate Isomerase, EC 5.3.2.-
   2-Hydroxy-5-methyl-cis,cis-muconate ⇌ 2-Oxo-5-methyl-cis-muconate  (cytosol)
   Genes: smu:SMU_1087

2. 4-Methylcatechol:oxygen 2,3-oxidoreductase(decyclizing), EC 1.13.11.2
   4-Methylcatechol + O2 → 2-Hydroxy-5-methyl-cis,cis-muconic semialdehyde + H+  (cytosol)
   Genes: ecas:ECBG_01523

3. 3-Methylcatechol:oxygen 2,3-oxidoreductase(decyclizing), EC 1.13.11.2
   3-Methylcatechol + O2 → 2-Hydroxy-6-oxo-hept-2,4-dienoate + H+  (cytosol)
   Genes: ecas:ECBG_01523

Subsystem: Xylene degradation